SRR9206235.asm1 (Gibbons-Lab/2021_microbiome_course_data): Cofactor and Prosthetic Group Metabolism
Organism: an organism or community that the file does not name
23 reactions and 27 genes.
The model file names no subsystems; reactions are grouped by the subsystem or pathway that their identifiers have in BiGG, VMH, KEGG or MetaCyc, so a group may be only a fragment of its pathway.

reaction | equation | compartment | EC | gene rule | PMID
AKP1_2: Alkaline phosphatase (Dihydroneopterin) | 2-Amino-4-hydroxy-6-(erythro-1,2,3-trihydroxypropyl)dihydropteridine triphosphate + 3 H2O → Dihydroneopterin + 2 H+ + 3 Phosphate | cytosol | - | k141_19_90 | -
AMPAH: Aminopyrimidine aminohydrolase | H2O + Thiamin → 4-Amino-5-hydroxymethyl-2-methylpyrimidine + 4-Methyl-5-(2-hydroxyethyl)-thiazole + H+ | cytosol | - | - | -
GTPCII_1: GTP cyclohydrolase II | GTP + 3 H2O → 2 5 Diamino 6 hydroxy 4 5 phosphoribosylamino pyrimidine + Formate + 2 H+ + Diphosphate | cytosol | - | k141_69_200 | -
GTPDPK_1: ATP:GTP 3'-diphosphotransferase | ATP + GTP → AMP + Guanosine 3'-diphosphate 5'-triphosphate + H+ | cytosol | 2.7.6.5 | k141_69_60 | -
HPPK2_1: 6-hydroxymethyl-dihydropterin pyrophosphokinase | 6-hydroxymethyl dihydropterin + ATP → 6-hydroxymethyl-dihydropterin pyrophosphate + AMP + H+ | cytosol | - | k141_13_20 | -
LIPATPT_2: Lipoate-ATP adenylate transferase | ATP + H+ + Lipoate → Lipoyl-AMP + Diphosphate | cytosol | - | k141_59_8 | -
NMNHYD_1: Nicotinamide ribonucleotide phosphohydrolase | H2O + NMN → Phosphate + N Ribosylnicotinamide | cytosol | - | k141_19_16 | -
PNP_1: Purine-nucleoside phosphorylase | Phosphate + N Ribosylnicotinamide ⇌ Nicotinamide + Alpha-D-Ribose 1-phosphate + H+ | cytosol | - | k141_88_21 | -
NP1_1: Nucleotide phosphatase | Nicotinate D-ribonucleoside + Phosphate ⇌ Nicotinate + Alpha-D-Ribose 1-phosphate + H+ | cytosol | - | k141_88_21 | -
PANTS_1: Pantothenate synthase | Beta-Alanine + ATP + (R)-Pantoate → AMP + (R)-Pantothenate + Diphosphate + H+ | cytosol | - | k141_88_247 | -
PPNCL2_1: Phosphopantothenate-cysteine ligase | D-4'-Phosphopantothenate + CTP + L-Cysteine → N-((R)-4-Phosphopantothenoyl)-L-cysteine + CMP + Diphosphate + H+ | cytosol | - | k141_56_27 | -
PYDXK_1: Pyridoxal kinase | ATP + Pyridoxal → ADP + Pyridoxal 5'-phosphate + H+ | cytosol | - | k141_80_20 | -
RBFK_1: Riboflavin kinase | ATP + Riboflavin C17H20N4O6 → ADP + FMN C17H19N4O9P + H+ | cytosol | - | k141_5_12 | -
FMNAT_1: FMN adenylyltransferase | ATP + FMN C17H19N4O9P + H+ → FAD + Diphosphate | cytosol | - | k141_5_12 | -
RBFSa_1: Riboflavin synthase | 4-(1-D-Ribitylamino)-5-aminouracil + 3,4-dihydroxy-2-butanone 4-phosphate → 6,7-Dimethyl-8-(1-D-ribityl)lumazine + 2 H2O + Phosphate | cytosol | - | k141_88_294 | -
SMIA1: Staphyloferrin A Mediated Iron Acquisition | Fe2+ + Staphyloferrin A ⇌ Iron bound extracellular staphyloferrin A | extracellular space | - | k141_16_71 | -
SMIB1: Staphyloferrin B Mediated Iron Acquisition | Fe2+ + Staphyloferrin B ⇌ Iron bound extracellular staphyloferrin B | extracellular space | - | k141_16_71 | -
SPODM_1: Superoxide dismutase | 2 Superoxide anion + 2 H+ → Hydrogen peroxide + O2 | cytosol | - | k141_26_35 | -
SUCBZL_1: O-succinylbenzoate-CoA ligase | ATP + CoA + O-Succinylbenzoate → AMP + Diphosphate + O-Succinylbenzoyl-CoA | cytosol | - | k141_47_48 | -
THIORDXi: Hydrogen peroxide reductase (thioredoxin) | Hydrogen peroxide + Reduced thioredoxin → 2 H2O + Oxidized thioredoxin | cytosol | 1.11.1.15, 1.11.1.16 | k141_26_189 or k141_44_8 or k141_69_120 or k141_76_113 or k141_80_28 or (k141_44_8 and k141_76_113) or (k141_44_8 and k141_80_28) or (k141_48_148 and k141_69_120) or (k141_48_148 and k141_76_113) or (k141_69_120 and k141_80_28) or (k141_44_8 and k141_76_113 and k141_80_28) or (k141_48_90 and k141_48_91 and k141_69_120) or (k141_48_91 and k141_69_120 and k141_80_28) | -
GCCa_1: Glycine-cleavage complex | GcvH N6-(lipoyl)lysine + Glycine + H+ → CO2 + S-Aminomethyldihydrolipoylprotein (gcvH) | cytosol | - | k141_5_29 and k141_85_47 | -
GCCb_1: Glycine cleavage complex | S-Aminomethyldihydrolipoylprotein (gcvH) + 5,6,7,8-Tetrahydrofolate → Dihydrolipolprotein (gcvH) + 5,10-Methylenetetrahydrofolate + Ammonium | cytosol | - | k141_48_66 and k141_5_29 | -
GCCc_1: Glycine-cleavage complex | Dihydrolipolprotein (gcvH) + NAD+ ⇌ GcvH N6-(lipoyl)lysine + H+ + NADH | cytosol | - | k141_21_13 and k141_5_29 | -